NAD de novo biosynthesis IV (anaerobic) in an organism or community that the file does not name
Subsystem of GCA_000828055.2 (dienerlab/2026_strain_course), a genome-scale metabolic model of an organism or community that the file does not name. It holds 5 reactions and 5 genes.

reaction | equation | compartment | EC | gene rule | PMID
ATP:nicotinamide-nucleotide adenylyltransferase | ATP + Nicotinamide ribonucleotide <-> PPi + NAD | cytosol | 2.7.7.1 | CP010523_2_3693 or CP010523_2_4391 | -
glycerone phosphate:iminosuccinate alkyltransferase (cyclizing) | Iminoaspartate + Glycerone-phosphate -> 2 H2O + Phosphate + Quinolinate | cytosol | 2.5.1.72 | CP010523_2_3621 | -
Nicotinate-nucleotide:pyrophosphate phosphoribosyltransferase (carboxylating) | H+ + PRPP + Quinolinate -> PPi + CO2 + Nicotinate ribonucleotide | cytosol | 2.4.2.19 | CP010523_2_4263 | -
ATP:nicotinamide-nucleotide adenylyltransferase | ATP + Nicotinate ribonucleotide <-> PPi + Deamido-NAD | cytosol | 2.7.7.1 | CP010523_2_3693 or CP010523_2_4391 | -
deamido-NAD+:ammonia ligase (AMP-forming) | NH3 + ATP + Deamido-NAD -> PPi + 2 H+ + AMP + NAD | cytosol | 6.3.1.5 | CP010523_2_3050 | -

Genes: CP010523_2_3693, CP010523_2_4391, CP010523_2_3050, CP010523_2_4263, CP010523_2_3621